AGORA2 Escherichia coli 179100: Sphingolipid metabolism
Organism: Escherichia coli 179100
13 reactions and 9 genes.

reaction | equation | compartment | EC | gene rule | PMID
N-Acetyl-D-galactosaminyl-(N-acetylneuraminyl)-D-galactosyl-D-glucosylceramide Hydrolase | N-Acetyl-D-galactosaminyl-1,4-beta-N-acetylneuraminyl-2,3-alpha-D- galactosyl-1,4-beta-D-glucosylceramide + Water <=> N-acetylneuraminate + GA2 | cytosol | - | WP_000871512.1 | -
(N-Acetylneuraminyl)-D-galactosyl-D-glucosylceramide hydrolase | beta-D-Galactosyl-1,4-beta-D-glucosylceramide + N-acetylneuraminate <=> alpha-N-acetylneuraminosyl-(2->3)-beta-D-galactosyl-(1->4)-beta-D-glucosylceramide(1-) + Water | cytosol | - | WP_000871512.1 | -
beta-D-Galactosyl-1,4-beta-D-glucosylceramide galactohydrolase | beta-D-Galactosyl-1,4-beta-D-glucosylceramide + Water <=> D-Galactose + D-glucosyl-N-acylsphingosine | cytosol | - | EC179100_RS22840 or WP_001503891.1 | -
beta-D-Galactosyl-1,4-beta-D-glucosylceramide galactohydrolase | beta-D-Galactosyl-1,4-beta-D-glucosylceramide + Water <=> beta D-Galactose + D-glucosyl-N-acylsphingosine | cytosol | - | WP_001503891.1 or EC179100_RS22840 | -
Phosphatidate Phosphatase | ceramide 1-phosphate(2-) + Water => N-acylsphingosine + hydrogenphosphate | cytosol | 3.1.3.4 | WP_001307855.1 | -
Sphingomyelin Synthase (Homo Sapiens) | N-acylsphingosine + Phosphatidylcholine => diglyceride + sphingomyelin betaine | cytosol | - | WP_000461661.1 | -
Sphingomyelin Phosphodiesterase | Water + sphingomyelin betaine => choline phosphate(1-) + N-acylsphingosine + proton | cytosol | 3.1.4.12 | WP_001504246.1 or EC179100_RS16830 | -
S-Adenosyl-L-Methionine:Phosphodimethylethanolamine N-Methyltransferase | Phosphodimethylethanolamine + S-Adenosyl-L-methionine <=> S-Adenosyl-L-homocysteine + choline phosphate(1-) | cytosol | 2.1.1.103 | WP_000139042.1 | -
S-Adenosyl-L-Methionine:Methylethanolamine Phosphate N-Methyltransferase | N-methylethanolaminium phosphate(1-) + S-Adenosyl-L-methionine <=> Phosphodimethylethanolamine + S-Adenosyl-L-homocysteine + 2 proton | cytosol | 2.1.1.103 | WP_000139042.1 | -
Phosphatidate Phosphatase | Water + sphingosine 1-phosphate(1-) => hydrogenphosphate + sphingosine(1+) | cytosol | 3.1.3.4 | WP_001307855.1 | -
Sialidase, Cytosol (Neu2) | N-acetylneuraminosyl-D-galactosyl-N-acetyl-D-galactosaminyl-(N-acetylneuraminosyl)-D-galactosyl-D-glucosylceramide dianion + Water => N-acetylneuraminate + ganglioside GM1 | cytosol | - | WP_000871512.1 | -
Serine C-Palmitoyltransferase | proton + Palmitoyl-CoA (n-C16:0CoA) + L-serine => (2S)-1-hydroxy-3-oxooctadecan-2-aminium + Carbon dioxide + Coenzyme A | cytosol | 2.3.1.50 | WP_000184821.1 | -
3-Sn-Phosphatidate Phosphohydrolase Sphingolipid Metabolism | Water + (2S,3R)-2-azaniumyl-3-hydroxyoctadecyl phosphate => hydrogenphosphate + sphinganine(1+) | cytosol | 3.1.3.4 | WP_001307855.1 | -

Genes: WP_000871512.1, EC179100_RS22840, WP_001503891.1, WP_001307855.1, WP_001504246.1, EC179100_RS16830, WP_000184821.1, WP_000461661.1, WP_000139042.1